One subsystem of Published model iAF692, a genome-scale metabolic model of an organism that the file does not name: 1 reaction and 2 genes.
The model file names no subsystems; reactions are grouped by the subsystem or pathway that their identifiers have in BiGG, VMH, KEGG or MetaCyc, so a group may be only a fragment of its pathway.

1. aldehyde dehydrogenase (formaldehyde, NAD), EC 1.2.1.46
   Formaldehyde + H2O + NAD+ => Formate + 2 H+ + NADH  (cytosol)
   Genes: Mbar_A0775 and Mbar_A0774

Subsystem: Redox Metabolism